A KEGG organism pathway
Organism: Mycobacterium shinjukuense (Prokaryotes > Bacteria > Actinomycetota > Mycobacterium) (part 2 of 3)
The steps and any description are KEGG's general ones. This genome's genes are matched to them by orthology.

Reaction sequence 20:
(1) Chorismate <=> Prephenate (R01715, EC 5.4.99.5). Catalysed by chorismate mutase: MSHI_01360.
(2) Prephenate <=> Phenylpyruvate. Prephenate <=> Phenylpyruvate + H2O + CO2 (R01373, EC 4.2.1.51). Catalysed by prephenate dehydratase: pheA (MSHI_34380).
(3) Phenylpyruvate <=> L-Phenylalanine. L-Phenylalanine + 2-Oxoglutarate <=> Phenylpyruvate + L-Glutamate (R00694, EC 2.6.1.9). Catalysed by histidinol-phosphate aminotransferase: hisC, pat.

Reaction sequence 21:
(1) Dimethylallyl diphosphate + Isopentenyl diphosphate <=> Geranyl diphosphate. Dimethylallyl diphosphate + Isopentenyl diphosphate <=> Diphosphate + Geranyl diphosphate (R01658, EC 2.5.1.1). Catalysed by geranylgeranyl diphosphate synthase, type I: idsB (MSHI_06090), idsA2 (MSHI_11000).
(2) Geranyl diphosphate + Isopentenyl diphosphate <=> trans,trans-Farnesyl diphosphate. Geranyl diphosphate + Isopentenyl diphosphate <=> Diphosphate + trans,trans-Farnesyl diphosphate (R02003, EC 2.5.1.10). Catalysed by geranylgeranyl diphosphate synthase, type I: idsB, idsA2.
(3) trans,trans-Farnesyl diphosphate + Isopentenyl diphosphate <=> Geranylgeranyl diphosphate. trans,trans-Farnesyl diphosphate + Isopentenyl diphosphate <=> Diphosphate + Geranylgeranyl diphosphate (R02061, EC 2.5.1.29). Catalysed by geranylgeranyl diphosphate synthase, type I: idsB, idsA2.

Further reactions:
* Obtusifoliol <=> 4alpha-Methyl-5alpha-ergosta-8,14,24(28)-trien-3beta-ol. Obtusifoliol + 3 [Reduced NADPH---hemoprotein reductase] + 3 Oxygen <=> 4alpha-Methyl-5alpha-ergosta-8,14,24(28)-trien-3beta-ol + Formate + 3 [Oxidized NADPH---hemoprotein reductase] + 4 H2O (R05731, EC 1.14.14.154). Catalysed by sterol 14alpha-demethylase: cyp51 (MSHI_39930).
* Lanosterol <=> 4,4-Dimethyl-5alpha-cholesta-8,14,24-trien-3beta-ol. Lanosterol + 3 [Reduced NADPH---hemoprotein reductase] + 3 Oxygen <=> 4,4-Dimethyl-5alpha-cholesta-8,14,24-trien-3beta-ol + Formate + 3 [Oxidized NADPH---hemoprotein reductase] + 4 H2O (R05640, EC 1.14.14.154). Catalysed by sterol 14alpha-demethylase: cyp51.
* 3-Oxo-OPC8-CoA <=> OPC6-CoA. OPC6-CoA + Acetyl-CoA <=> CoA + 3-Oxo-OPC8-CoA (R07891, EC 2.3.1.16). Catalysed by acetyl-CoA acyltransferase: fadA6 (MSHI_38820), MSHI_38940, MSHI_03500, ltp1 (MSHI_21450), MSHI_40800.
* 3-Oxo-OPC6-CoA <=> OPC4-CoA. OPC4-CoA + Acetyl-CoA <=> CoA + 3-Oxo-OPC6-CoA (R07895, EC 2.3.1.16). Catalysed by acetyl-CoA acyltransferase: fadA6, MSHI_38940, MSHI_03500, ltp1, MSHI_40800.
* 3-Oxo-OPC4-CoA <=> (+)-7-Isojasmonic acid CoA. (+)-7-Isojasmonic acid CoA + Acetyl-CoA <=> CoA + 3-Oxo-OPC4-CoA (R07899, EC 2.3.1.16). Catalysed by acetyl-CoA acyltransferase: fadA6, MSHI_38940, MSHI_03500, ltp1, MSHI_40800.
* Acetyl-CoA <=> Acetoacetyl-CoA. 2 Acetyl-CoA <=> CoA + Acetoacetyl-CoA (R00238, EC 2.3.1.16, 2.3.1.9). Catalysed by acetyl-CoA C-acetyltransferase: MSHI_00820, fadA3 (MSHI_02750), fadA4 (MSHI_05450), MSHI_13360, fadA2 (MSHI_32340), fadA6, MSHI_38940, ltp3 (MSHI_39170), fadA (MSHI_40970); acetyl-CoA acyltransferase: fadA6, MSHI_38940, MSHI_03500, ltp1, MSHI_40800.
* Glycolate + Oxygen <=> Glyoxylate + Hydrogen peroxide (R00475, EC 1.1.3.15). Catalysed by glycolate dehydrogenase FAD-linked subunit: MSHI_04610, MSHI_09910.
* Hydrogen peroxide <=> Oxygen. 2 Hydrogen peroxide <=> Oxygen + 2 H2O (R00009, EC 1.11.1.6). Catalysed by catalase: katA (MSHI_37040).
* Glycine <=> L-Serine. 5,10-Methylenetetrahydrofolate + Glycine + H2O <=> Tetrahydrofolate + L-Serine (R00945, EC 2.1.2.1). Catalysed by glycine hydroxymethyltransferase: glyA1 (MSHI_02980), glyA2 (MSHI_36020).
* Glycine <=> Ammonia. Glycine + Tetrahydrofolate + NAD+ <=> 5,10-Methylenetetrahydrofolate + Ammonia + CO2 + NADH + H+ (R01221, EC 1.4.1.27). Catalysed by glycine cleavage system P protein (glycine dehydrogenase): gcvP_1 (MSHI_13640), gcvP_2 (MSHI_36030); dihydrolipoyl dehydrogenase: lpdC (MSHI_29750); glycine cleavage system T protein (aminomethyltransferase): gcvT (MSHI_10590); glycine cleavage system H protein: gcvH (MSHI_13690).
* Chorismate <=> 4-Hydroxybenzoate. 4-Hydroxybenzoate + Pyruvate <=> Chorismate (R01302, EC 4.1.3.40). Catalysed by chorismate lyase: MSHI_07210.
* 2-Methoxy-6-all-trans-polyprenyl-1,4-benzoquinol <=> 5-Methoxy-2-methyl-3-(all-trans-polyprenyl)benzene-1,4-diol. S-Adenosyl-L-methionine + 2-Methoxy-6-all-trans-polyprenyl-1,4-benzoquinol <=> S-Adenosyl-L-homocysteine + 5-Methoxy-2-methyl-3-(all-trans-polyprenyl)benzene-1,4-diol (R09737, EC 2.1.1.201). Catalysed by demethylmenaquinone methyltransferase / 2-methoxy-6-polyprenyl-1,4-benzoquinol methylase: menG.
* D-Fructose 6-phosphate <=> D-Mannose 6-phosphate. D-Mannose 6-phosphate <=> D-Fructose 6-phosphate (R00772, EC 5.3.1.8). Catalysed by mannose-6-phosphate isomerase: manA (MSHI_24830).
* D-Mannose 6-phosphate <=> D-Mannose 1-phosphate (R01818, EC 5.4.2.8). Catalysed by phosphomannomutase: manB (MSHI_24850), pmmB (MSHI_25590).
* D-Mannose 1-phosphate <=> GDP-mannose. GTP + D-Mannose 1-phosphate <=> Diphosphate + GDP-mannose (R00885, EC 2.7.7.13). Catalysed by mannose-1-phosphate guanylyltransferase: rmlA2 (MSHI_24950).
* Anthraniloyl-CoA <=> 2-Methylquinolin-4-ol. Anthraniloyl-CoA + 2 Malonyl-CoA <=> 2-Methylquinolin-4-ol + 3 CO2 + 3 CoA (R12049, EC 2.3.1.-). Catalysed by acyl carrier protein: MSHI_09660, acpM (MSHI_10180).
* Indoleglycerol phosphate <=> Indole. Indoleglycerol phosphate <=> Indole + D-Glyceraldehyde 3-phosphate (R02340, EC 4.2.1.20). Catalysed by tryptophan synthase alpha chain: trpA; tryptophan synthase beta chain: trpB.
* L-Methionine <=> S-Adenosyl-L-methionine. Orthophosphate + Diphosphate + S-Adenosyl-L-methionine <=> ATP + L-Methionine + H2O (R00177, EC 2.5.1.6). Catalysed by S-adenosylmethionine synthetase: metK (MSHI_18420).
* L-4-Hydroxyphenylglycine + L-Arginine + L-Serine <=> Nocardicin G. 5 ATP + 3 L-4-Hydroxyphenylglycine + L-Arginine + L-Serine + H2O <=> 5 AMP + 5 Diphosphate + Nocardicin G + L-4-Hydroxyphenylglycyl-L-arginine (R10880). Catalysed by MbtH protein: MSHI_08240.
* Fe-coproporphyrin III <=> Heme. Fe-coproporphyrin III + 2 Hydrogen peroxide <=> Heme + 2 CO2 + 4 H2O (R11522, EC 1.3.98.5). Catalysed by hydrogen peroxide-dependent heme synthase: MSHI_20320.
* L-Arogenate <=> L-Phenylalanine. L-Arogenate <=> L-Phenylalanine + H2O + CO2 (R00691, EC 4.2.1.51). Catalysed by prephenate dehydratase: pheA.
* Lanosterol <=> 4,4-Dimethyl-5alpha-cholesta-8,14,24-trien-3beta-ol. Lanosterol + 6 Reduced ferredoxin + 6 H+ + 3 Oxygen <=> 4,4-Dimethyl-5alpha-cholesta-8,14,24-trien-3beta-ol + Formate + 6 Oxidized ferredoxin + 4 H2O (R12323, EC 1.14.15.36). Catalysed by sterol 14alpha-demethylase: cyp51.
* Acyl-carrier protein + Malonyl-CoA <=> Malonyl-[acyl-carrier protein]. Malonyl-CoA + Acyl-carrier protein <=> CoA + Malonyl-[acyl-carrier protein] (R01626, EC 2.3.1.39). Catalysed by [acyl-carrier-protein] S-malonyltransferase: fabD (MSHI_10190), fabD2 (MSHI_27840).
* Links Long-chain acyl-[acyl-carrier protein] + Malonyl-[acyl-carrier protein] and Acyl-carrier protein + Long-chain 3-oxoacyl-[acyl-carrier protein]. Long-chain acyl-[acyl-carrier protein] + Malonyl-[acyl-carrier protein] <=> Long-chain 3-oxoacyl-[acyl-carrier protein] + CO2 + Acyl-carrier protein (R13258, EC 2.3.1.293). Catalysed by meromycolic acid 3-oxoacyl-[acyl-carrier protein] synthase I: kasA (MSHI_10170).
* Links Very-long-chain acyl-[acyl-carrier protein] + Malonyl-[acyl-carrier protein] and Acyl-carrier protein + Very-long-chain 3-oxoacyl-[acyl-carrier protein]. Very-long-chain acyl-[acyl-carrier protein] + Malonyl-[acyl-carrier protein] <=> Very-long-chain 3-oxoacyl-[acyl-carrier protein] + CO2 + Acyl-carrier protein (R13262, EC 2.3.1.293). Catalysed by meromycolic acid 3-oxoacyl-[acyl-carrier protein] synthase I: kasA.
* Ultra-long-chain mono-unsaturated acyl-[acyl-carrier protein] + Malonyl-[acyl-carrier protein] <=> Ultra-long-chain mono-unsaturated 3-oxo-fatty acyl-[acyl-carrier protein]. Ultra-long-chain mono-unsaturated acyl-[acyl-carrier protein] + Malonyl-[acyl-carrier protein] <=> Ultra-long-chain mono-unsaturated 3-oxo-fatty acyl-[acyl-carrier protein] + CO2 + Acyl-carrier protein (R13266, EC 2.3.1.293). Catalysed by meromycolic acid 3-oxoacyl-[acyl-carrier protein] synthase I: kasA.
* Ultra-long-chain mono-unsaturated 3-oxo-fatty acyl-[acyl-carrier protein] <=> Ultra-long-chain mono-unsaturated (3R)-3-hydroxyacyl-[acyl-carrier protein]. Ultra-long-chain mono-unsaturated (3R)-3-hydroxyacyl-[acyl-carrier protein] + NADP+ <=> Ultra-long-chain mono-unsaturated 3-oxo-fatty acyl-[acyl-carrier protein] + NADPH + H+ (R13267, EC 1.1.1.-). Catalysed by meromycolic acid 3-oxoacyl-[acyl-carrier protein] reductase: fabG1 (MSHI_17270).
* Ultra-long-chain mono-unsaturated (3R)-3-hydroxyacyl-[acyl-carrier protein] <=> Ultra-long-chain mono-unsaturated trans-2-enoyl-[acyl-carrier protein]. Ultra-long-chain mono-unsaturated (3R)-3-hydroxyacyl-[acyl-carrier protein] <=> Ultra-long-chain mono-unsaturated trans-2-enoyl-[acyl-carrier protein] + H2O (R13268, EC 4.2.1.-). Catalysed by meromycolic acid (3R)-3-hydroxyacyl-[acyl-carrier protein] dehydratase HadA: MSHI_28060; meromycolic acid (3R)-3-hydroxyacyl-[acyl-carrier protein] dehydratase HadB: hadB (MSHI_28050).
* Ultra-long-chain mono-unsaturated trans-2-enoyl-[acyl-carrier protein] <=> Ultra-long-chain mono-unsaturated acyl-[acyl-carrier protein]. Ultra-long-chain mono-unsaturated acyl-[acyl-carrier protein] + NAD+ <=> Ultra-long-chain mono-unsaturated trans-2-enoyl-[acyl-carrier protein] + NADH + H+ (R13269, EC 1.3.1.118). Catalysed by meromycolic acid enoyl-[acyl-carrier protein] reductase: inhA (MSHI_17260).
* Ultra-long-chain di-unsaturated acyl-[acyl-carrier protein] + Malonyl-[acyl-carrier protein] <=> Ultra-long-chain di-unsaturated 3-oxo-fatty acyl-[acyl-carrier protein]. Ultra-long-chain di-unsaturated acyl-[acyl-carrier protein] + Malonyl-[acyl-carrier protein] <=> Ultra-long-chain di-unsaturated 3-oxo-fatty acyl-[acyl-carrier protein] + CO2 + Acyl-carrier protein (R13270, EC 2.3.1.294). Catalysed by meromycolic acid 3-oxoacyl-[acyl-carrier protein] synthase II: kasB (MSHI_10160).
* Ultra-long-chain di-unsaturated 3-oxo-fatty acyl-[acyl-carrier protein] <=> Ultra-long-chain di-unsaturated (3R)-3-hydroxyacyl-[acyl-carrier protein]. Ultra-long-chain di-unsaturated (3R)-3-hydroxyacyl-[acyl-carrier protein] + NADP+ <=> Ultra-long-chain di-unsaturated 3-oxo-fatty acyl-[acyl-carrier protein] + NADPH + H+ (R13271, EC 1.1.1.-). Catalysed by meromycolic acid 3-oxoacyl-[acyl-carrier protein] reductase: fabG1.
* Ultra-long-chain di-unsaturated (3R)-3-hydroxyacyl-[acyl-carrier protein] <=> Ultra-long-chain di-unsaturated trans-2-enoyl-[acyl-carrier protein]. Ultra-long-chain di-unsaturated (3R)-3-hydroxyacyl-[acyl-carrier protein] <=> Ultra-long-chain di-unsaturated trans-2-enoyl-[acyl-carrier protein] + H2O (R13272, EC 4.2.1.-). Catalysed by meromycolic acid (3R)-3-hydroxyacyl-[acyl-carrier protein] dehydratase HadB: hadB; meromycolic acid (3R)-3-hydroxyacyl-[acyl-carrier protein] dehydratase HadC: MSHI_28040; meromycolic acid (3R)-3-hydroxyacyl-[acyl-carrier protein] dehydratase HadD: MSHI_29340.
* Ultra-long-chain di-unsaturated trans-2-enoyl-[acyl-carrier protein] <=> Ultra-long-chain di-unsaturated acyl-[acyl-carrier protein]. Ultra-long-chain di-unsaturated acyl-[acyl-carrier protein] + NAD+ <=> Ultra-long-chain di-unsaturated trans-2-enoyl-[acyl-carrier protein] + NADH + H+ (R13273, EC 1.3.1.118). Catalysed by meromycolic acid enoyl-[acyl-carrier protein] reductase: inhA.
* Acetyl-CoA <=> Malonyl-CoA. ATP + Acetyl-CoA + HCO3- <=> ADP + Orthophosphate + Malonyl-CoA (R00742, EC 6.4.1.2). Catalysed by acetyl-CoA carboxylase biotin carboxyl carrier protein: MSHI_24510; acetyl-CoA/propionyl-CoA/long-chain acyl-CoA carboxylase, biotin carboxylase, biotin carboxyl carrier protein: accA3 (MSHI_25310); acetyl-CoA/propionyl-CoA carboxylase carboxyl transferase subunit: accD6 (MSHI_10150).
* Acetaldehyde <=> Acetate. Acetaldehyde + NAD+ + H2O <=> Acetate + NADH + H+ (R00710, EC 1.2.1.3). Catalysed by aldehyde dehydrogenase (NAD+): MSHI_32550, MSHI_33300, aldA (MSHI_39970).
* Acetate <=> Acetyl-CoA. ATP + Acetate + CoA <=> AMP + Diphosphate + Acetyl-CoA (R00235, EC 6.2.1.1). Catalysed by acetyl-CoA synthetase: acsA_1 (MSHI_09700), acsA_2 (MSHI_37630).
* Propanoyl-CoA + Acetyl-CoA <=> 2-Methylacetoacetyl-CoA. Propanoyl-CoA + Acetyl-CoA <=> CoA + 2-Methylacetoacetyl-CoA (R00927, EC 2.3.1.16). Catalysed by acetyl-CoA acyltransferase: fadA6, MSHI_38940, MSHI_03500, ltp1, MSHI_40800.
* cis-beta-D-Glucosyl-2-hydroxycinnamate <=> cis-2-Hydroxycinnamate. cis-beta-D-Glucosyl-2-hydroxycinnamate + H2O <=> cis-2-Hydroxycinnamate + D-Glucose (R04998, EC 3.2.1.21). Catalysed by beta-glucosidase: bglS (MSHI_32870).
* Acetaldehyde <=> Acetate. Acetaldehyde + NADP+ + H2O <=> Acetate + NADPH + H+ (R00711, EC 1.2.1.-). Catalysed by aldehyde dehydrogenase: MSHI_29790.
* Malonyl-CoA <=> Dodecanoyl-[acyl-carrier protein]. Malonyl-CoA + Acetyl-CoA <=> Dodecanoyl-[acyl-carrier protein] (R11671). Catalysed by 3-oxoacyl-[acyl-carrier protein] reductase: fabG2 (MSHI_05720), fabG4 (MSHI_32350), MSHI_38760; [acyl-carrier-protein] S-malonyltransferase: fabD, fabD2.
* Pyruvate <=> Phosphoenolpyruvate. ATP + Pyruvate + H2O <=> AMP + Phosphoenolpyruvate + Orthophosphate (R00199, EC 2.7.9.2). Catalysed by pyruvate, water dikinase: MSHI_09810.
* Pyruvate <=> Phosphoenolpyruvate. ATP + Pyruvate <=> ADP + Phosphoenolpyruvate (R00200, EC 2.7.1.40). Catalysed by pyruvate kinase: pyk (MSHI_15900).
* Pyruvate <=> Acetyl-CoA. Pyruvate + CoA + NAD+ <=> Acetyl-CoA + CO2 + NADH + H+ (R00209, EC 1.2.1.104). Catalysed by pyruvate dehydrogenase E1 component subunit alpha: pdhA_1 (MSHI_09690); pyruvate dehydrogenase E1 component subunit beta: MSHI_09680; pyruvate dehydrogenase E1 component: aceE (MSHI_10210); dihydrolipoyl dehydrogenase: lpdC; pyruvate dehydrogenase E2 component (dihydrolipoyllysine-residue acetyltransferase): MSHI_09670, dlaT (MSHI_10550).
* Pyruvate <=> Acetyl-CoA. 2 Reduced ferredoxin + Acetyl-CoA + CO2 + 2 H+ <=> 2 Oxidized ferredoxin + Pyruvate + CoA (R01196, EC 1.2.7.11). Catalysed by 2-oxoglutarate/2-oxoacid ferredoxin oxidoreductase subunit alpha: korA (MSHI_07600); 2-oxoglutarate/2-oxoacid ferredoxin oxidoreductase subunit beta: korB (MSHI_07610).
* Oxaloacetate <=> Phosphoenolpyruvate. GTP + Oxaloacetate <=> GDP + Phosphoenolpyruvate + CO2 (R00431, EC 4.1.1.32). Catalysed by phosphoenolpyruvate carboxykinase (GTP): pckG (MSHI_32650).
* Oxaloacetate <=> Phosphoenolpyruvate. ITP + Oxaloacetate <=> IDP + Phosphoenolpyruvate + CO2 (R00726, EC 4.1.1.32). Catalysed by phosphoenolpyruvate carboxykinase (GTP): pckG.
* Sinapyl alcohol <=> Syringyl lignin (R03919, EC 1.11.1.21). Catalysed by catalase-peroxidase: katG (MSHI_12820).
* Dopamine <=> 3,4-Dihydroxyphenylacetaldehyde. Dopamine + H2O + Oxygen <=> 3,4-Dihydroxyphenylacetaldehyde + Ammonia + Hydrogen peroxide (R04300, EC 1.4.3.4). Catalysed by monoamine oxidase: aofH (MSHI_24050).
* L-Tyrosine <=> 3-(4-Hydroxyphenyl)pyruvate. L-Tyrosine + 2-Oxoglutarate <=> 3-(4-Hydroxyphenyl)pyruvate + L-Glutamate (R00734, EC 2.6.1.9). Catalysed by histidinol-phosphate aminotransferase: hisC, pat.
* Coniferyl alcohol <=> Guaiacyl lignin (R02596, EC 1.11.1.21). Catalysed by catalase-peroxidase: katG.
* 4-Coumaryl alcohol <=> p-Hydroxyphenyl lignin (R04007, EC 1.11.1.21). Catalysed by catalase-peroxidase: katG.
* Isopentenyl diphosphate + Geranyl diphosphate <=> 2-cis,6-trans-Farnesyl diphosphate. Geranyl diphosphate + Isopentenyl diphosphate <=> 2-cis,6-trans-Farnesyl diphosphate + Diphosphate (R08528, EC 2.5.1.68). Catalysed by short-chain Z-isoprenyl diphosphate synthase: MSHI_02870.
* 2-cis,6-trans-Farnesyl diphosphate <=> trans,octacis-Decaprenyl diphosphate. 2-cis,6-trans-Farnesyl diphosphate + 7 Isopentenyl diphosphate <=> trans,octacis-Decaprenyl diphosphate + 7 Diphosphate (R09244, EC 2.5.1.86). Catalysed by trans,polycis-decaprenyl diphosphate synthase: uppS (MSHI_08440).
* Dimethylallyl diphosphate <=> tRNA containing 6-isopentenyladenosine. Dimethylallyl diphosphate + tRNA adenine <=> Diphosphate + tRNA containing 6-isopentenyladenosine (R01122, EC 2.5.1.75). Catalysed by tRNA dimethylallyltransferase: miaA (MSHI_20790).
* Dimethylallyl diphosphate <=> 1-Hydroxy-2-methyl-2-butenyl 4-diphosphate. Dimethylallyl diphosphate + 2 Oxidized ferredoxin + H2O <=> 1-Hydroxy-2-methyl-2-butenyl 4-diphosphate + 2 Reduced ferredoxin + 2 H+ (R08210, EC 1.17.7.4). Catalysed by 4-hydroxy-3-methylbut-2-en-1-yl diphosphate reductase: ispH1, ispH2.
* 2,3-Dihydroxybenzoate <=> Enterochelin. 6 ATP + 3 2,3-Dihydroxybenzoate + 3 L-Serine <=> Enterochelin + 6 AMP + 6 Diphosphate (R07644, EC 6.3.2.14). Catalysed by enterobactin synthetase component D / holo-[acyl-carrier protein] synthase: MSHI_21470.
* Isochorismate <=> Salicylate. Isochorismate <=> Salicylate + Pyruvate (R06602, EC 4.2.99.21). Catalysed by salicylate synthetase: mbtI (MSHI_08180).
* L-Valine <=> 3-Methyl-2-oxobutanoic acid. L-Valine + Pyruvate <=> 3-Methyl-2-oxobutanoic acid + L-Alanine (R01215, EC 2.6.1.66). Catalysed by alanine-synthesizing transaminase: aspC (MSHI_31420).
* 2-Oxoglutarate <=> Succinyl-CoA. 2 Reduced ferredoxin + Succinyl-CoA + CO2 + 2 H+ <=> 2 Oxidized ferredoxin + 2-Oxoglutarate + CoA (R01197, EC 1.2.7.11, 1.2.7.3). Catalysed by 2-oxoglutarate/2-oxoacid ferredoxin oxidoreductase subunit alpha: korA; 2-oxoglutarate/2-oxoacid ferredoxin oxidoreductase subunit beta: korB.
* 2-Oxoglutarate <=> Succinyl-CoA. 2-Oxoglutarate + CoA + NAD+ <=> Succinyl-CoA + CO2 + NADH + H+ (R08549, EC 1.2.1.105). Catalysed by dihydrolipoyl dehydrogenase: lpdC; multifunctional 2-oxoglutarate metabolism enzyme: kgd (MSHI_04480).
* L-Glutamate <=> 2-Oxoglutarate. 2 L-Glutamate + NADP+ <=> L-Glutamine + 2-Oxoglutarate + NADPH + H+ (R00114, EC 1.4.1.13). Catalysed by glutamate synthase (NADPH) large chain: gltB (MSHI_34590); glutamate synthase (NADPH) small chain: gltD (MSHI_34580).
* L-Glutamate <=> L-Glutamyl 5-phosphate. ATP + L-Glutamate <=> ADP + L-Glutamyl 5-phosphate (R00239, EC 2.7.2.11). Catalysed by glutamate 5-kinase: proB (MSHI_07740).
* L-Glutamate <=> N-Acetyl-L-glutamate. Acetyl-CoA + L-Glutamate <=> CoA + N-Acetyl-L-glutamate (R00259, EC 2.3.1.1). Catalysed by amino-acid N-acetyltransferase: argA (MSHI_20990); glutamate N-acetyltransferase / amino-acid N-acetyltransferase: argJ (MSHI_15530).
* N-Acetyl-L-glutamate <=> N-Acetyl-L-glutamate 5-phosphate. ATP + N-Acetyl-L-glutamate <=> ADP + N-Acetyl-L-glutamate 5-phosphate (R02649, EC 2.7.2.8). Catalysed by acetylglutamate kinase: argB (MSHI_15520).
* Uroporphyrinogen I <=> Coproporphyrinogen I. Uroporphyrinogen I <=> Coproporphyrinogen I + 4 CO2 (R04972, EC 4.1.1.37). Catalysed by uroporphyrinogen decarboxylase: hemE.
* Coproporphyrinogen III <=> Coproporphyrin III. Coproporphyrinogen III + 3 Oxygen <=> Coproporphyrin III + 3 Hydrogen peroxide (R04178, EC 1.3.3.15). Catalysed by protoporphyrinogen/coproporphyrinogen III oxidase: hemY.
* Protoporphyrin <=> Magnesium protoporphyrin. ATP + Protoporphyrin + Magnesium cation + H2O <=> ADP + Orthophosphate + Magnesium protoporphyrin + 2 H+ (R03877, EC 6.6.1.1). Catalysed by magnesium chelatase subunit I: MSHI_01480.
* Heme <=> Heme O. Heme + H2O + trans,trans-Farnesyl diphosphate <=> Heme O + Diphosphate (R07411, EC 2.5.1.141). Catalysed by heme o synthase: ctaB (MSHI_17570).
* Heme O <=> Heme A. Heme O + H2O + 2 Acceptor <=> Heme A + 2 Reduced acceptor (R07412, EC 1.17.99.9). Catalysed by heme a synthase: MSHI_17540.
* 3-Phospho-D-glycerate <=> 3-Phospho-D-glyceroyl phosphate. ATP + 3-Phospho-D-glycerate <=> ADP + 3-Phospho-D-glyceroyl phosphate (R01512, EC 2.7.2.3). Catalysed by phosphoglycerate kinase: pgk (MSHI_17740).
* 3-Phospho-D-glycerate <=> 3-Phosphonooxypyruvate. 3-Phospho-D-glycerate + NAD+ <=> 3-Phosphonooxypyruvate + NADH + H+ (R01513, EC 1.1.1.95). Catalysed by D-3-phosphoglycerate dehydrogenase / 2-oxoglutarate reductase: serA (MSHI_06830), serA2 (MSHI_27120).
* L-Serine <=> Pyruvate. L-Serine <=> Pyruvate + Ammonia (R00220, EC 4.3.1.17, 4.3.1.19). Catalysed by L-serine dehydratase: sdaA (MSHI_36010); threonine dehydratase: ilvA (MSHI_16330).
* L-Serine <=> O-Phospho-L-serine. O-Phospho-L-serine + H2O <=> L-Serine + Orthophosphate (R00582, EC 3.1.3.3). Catalysed by phosphoserine phosphatase: serB2 (MSHI_06410).
* O-Phospho-L-serine <=> 3-Phosphonooxypyruvate. O-Phospho-L-serine + 2-Oxoglutarate <=> 3-Phosphonooxypyruvate + L-Glutamate (R04173, EC 2.6.1.52). Catalysed by phosphoserine aminotransferase: serC (MSHI_00490).
* L-Serine <=> L-Cysteine. L-Serine + Hydrogen sulfide <=> L-Cysteine + H2O (R00891, EC 4.2.1.22). Catalysed by cystathionine beta-synthase: cbs (MSHI_02780).
* L-Serine <=> L-Cystathionine. L-Serine + L-Homocysteine <=> L-Cystathionine + H2O (R01290, EC 4.2.1.22). Catalysed by cystathionine beta-synthase: cbs.
* L-Cystathionine <=> L-Homocysteine. L-Cystathionine + H2O <=> L-Homocysteine + Ammonia + Pyruvate (R01286, EC 4.4.1.13). Catalysed by cysteine-S-conjugate beta-lyase: MSHI_09850.
* L-Homocysteine <=> L-Methionine. 5-Methyltetrahydrofolate + L-Homocysteine <=> Tetrahydrofolate + L-Methionine (R00946, EC 2.1.1.13). Catalysed by 5-methyltetrahydrofolate--homocysteine methyltransferase: metH (MSHI_11440).
* 2-(2'-Methylthio)ethylmalic acid <=> 3-(2'-Methylthio)ethylmalic acid (R08620, EC 4.2.1.170). Catalysed by 3-isopropylmalate/(R)-2-methylmalate dehydratase large subunit: leuC.
* 2-Oxo-5-methylthiopentanoic acid <=> Homomethionine. 2-Oxo-5-methylthiopentanoic acid + L-Amino acid <=> Homomethionine + 2-Oxo acid (R08622, EC 2.6.1.-). Catalysed by branched-chain amino acid aminotransferase: ilvE.
* L-Homocysteine <=> L-Methionine. 5-Methyltetrahydropteroyltri-L-glutamate + L-Homocysteine <=> Tetrahydropteroyltri-L-glutamate + L-Methionine (R04405, EC 2.1.1.14). Catalysed by 5-methyltetrahydropteroyltriglutamate--homocysteine methyltransferase: MSHI_03450.
* L-Homocysteine <=> L-Methionine. S-Methyl-L-methionine + L-Homocysteine <=> 2 L-Methionine (R11063, EC 2.1.1.10). Catalysed by homocysteine S-methyltransferase: mmuM (MSHI_07580).
* D-Glycerate <=> 2-Phospho-D-glycerate. D-Glycerate + ATP <=> 2-Phospho-D-glycerate + ADP (R08572, EC 2.7.1.165). Catalysed by glycerate 2-kinase: MSHI_10670.
* 2-Phospho-D-glycerate <=> Phosphoenolpyruvate. 2-Phospho-D-glycerate <=> Phosphoenolpyruvate + H2O (R00658, EC 4.2.1.11). Catalysed by enolase 1/2/3: eno (MSHI_02240).
* 2-Phospho-D-glycerate <=> 3-Phospho-D-glycerate (R01518, EC 5.4.2.11). Catalysed by 2,3-bisphosphoglycerate-dependent phosphoglycerate mutase: gpmA (MSHI_29500).
* Ammonia <=> L-Glutamine. L-Glutamine + H2O <=> L-Glutamate + Ammonia (R00256, EC 3.5.1.2, 6.3.5.5). Catalysed by carbamoyl-phosphate synthase large subunit: carB; carbamoyl-phosphate synthase small subunit: carA; phosphoribosylformylglycinamidine synthase subunit PurQ / glutaminase: purQ (MSHI_40140).
* L-Proline <=> (S)-1-Pyrroline-5-carboxylate. L-Proline + NAD+ <=> (S)-1-Pyrroline-5-carboxylate + NADH + H+ (R01248, EC 1.5.1.2). Catalysed by pyrroline-5-carboxylate reductase: proC (MSHI_29390).
* L-Proline <=> (S)-1-Pyrroline-5-carboxylate. L-Proline + NADP+ <=> (S)-1-Pyrroline-5-carboxylate + NADPH + H+ (R01251, EC 1.5.1.2). Catalysed by pyrroline-5-carboxylate reductase: proC.
* L-Proline <=> (S)-1-Pyrroline-5-carboxylate. L-Proline + Quinone <=> (S)-1-Pyrroline-5-carboxylate + Hydroquinone (R01253, EC 1.5.5.2). Catalysed by proline dehydrogenase: MSHI_03980.
* ATP + Glycerol <=> ADP + sn-Glycerol 3-phosphate (R00847, EC 2.7.1.30). Catalysed by glycerol kinase: glpK (MSHI_37150).
* Links sn-Glycerol 3-phosphate and Glycerol. sn-Glycerol 3-phosphate + H2O <=> Glycerol + Orthophosphate (R00841, EC 3.1.3.21). Catalysed by glycerol-1-phosphatase: MSHI_15060.
* Links 1-Acylglycerol and Glycerol. 1-Acylglycerol + H2O <=> Glycerol + Fatty acid (R01351, EC 3.1.1.23). Catalysed by acylglycerol lipase: MSHI_32900.
* Links D-Glyceraldehyde and D-Glycerate. D-Glyceraldehyde + NAD+ + H2O <=> D-Glycerate + NADH + H+ (R01752, EC 1.2.1.3). Catalysed by aldehyde dehydrogenase (NAD+): MSHI_32550, MSHI_33300, aldA.
* Links Triacylglycerol and 1,2-Diacyl-sn-glycerol. Triacylglycerol + H2O <=> 1,2-Diacyl-sn-glycerol + Fatty acid (R02250, EC 3.1.1.3). Catalysed by triacylglycerol lipase: PE_1 (MSHI_04140), PE_3 (MSHI_23300).
* CDP-diacylglycerol <=> Phosphatidylserine. CDP-diacylglycerol + L-Serine <=> CMP + Phosphatidylserine (R01800, EC 2.7.8.8). Catalysed by CDP-diacylglycerol---serine O-phosphatidyltransferase: pssA (MSHI_30060).
* Phosphatidylserine <=> Phosphatidylethanolamine. Phosphatidylserine <=> Phosphatidylethanolamine + CO2 (R02055, EC 4.1.1.65). Catalysed by phosphatidylserine decarboxylase: psd (MSHI_30050).
* Phosphatidate <=> CDP-diacylglycerol. CTP + Phosphatidate <=> Diphosphate + CDP-diacylglycerol (R01799, EC 2.7.7.41). Catalysed by phosphatidate cytidylyltransferase: cdsA (MSHI_22330).
* Phosphatidate <=> 1-Acyl-sn-glycerol 3-phosphate. Phosphatidate + CoA <=> 1-Acyl-sn-glycerol 3-phosphate + Acyl-CoA (R02241, EC 2.3.1.51). Catalysed by 1-acyl-sn-glycerol-3-phosphate acyltransferase: MSHI_10920.
* Phosphatidylcholine <=> 1,2-Diacyl-sn-glycerol. Phosphatidylcholine + H2O <=> 1,2-Diacyl-sn-glycerol + Choline phosphate (R01312, EC 3.1.4.3). Catalysed by phospholipase C: plcA (MSHI_08580), plcB_1 (MSHI_08590), plcC (MSHI_08600), plcD (MSHI_14400), plcB_2 (MSHI_28490).
* 1,2-Diacyl-sn-glycerol <=> Phosphatidate. ATP + 1,2-Diacyl-sn-glycerol <=> ADP + Phosphatidate (R02240, EC 2.7.1.107). Catalysed by diacylglycerol kinase (ATP): MSHI_10110.
* Links Triacylglycerol and 1,2-Diacyl-sn-glycerol. Triacylglycerol + CoA <=> 1,2-Diacyl-sn-glycerol + Acyl-CoA (R02251, EC 2.3.1.20). Catalysed by wax synthase / diacylglycerol O-acyltransferase: MSHI_10400, MSHI_14220, MSHI_14350, MSHI_17870, MSHI_19910, MSHI_22860, tgs1 (MSHI_23430), tgs3 (MSHI_24640), MSHI_26170, MSHI_32560, MSHI_33530, MSHI_35510, tgs2 (MSHI_37370); diacylglycerol O-acyltransferase / trehalose O-mycolyltransferase / mycolyltransferase Ag85: MSHI_01350, fbpB_1 (MSHI_01370), fbpB_2 (MSHI_13100), fbpA (MSHI_34150), fbpC (MSHI_36670).
* Phosphatidylethanolamine <=> 1,2-Diacyl-sn-glycerol. Phosphatidylethanolamine + H2O <=> 1,2-Diacyl-sn-glycerol + Ethanolamine phosphate (R02052, EC 3.1.4.3). Catalysed by phospholipase C: plcA, plcB_1, plcC, plcD, plcB_2.
* Phosphatidylethanolamine <=> Phosphatidyl-N-methylethanolamine. S-Adenosyl-L-methionine + Phosphatidylethanolamine <=> S-Adenosyl-L-homocysteine + Phosphatidyl-N-methylethanolamine (R02056, EC 2.1.1.17). Catalysed by phosphatidylethanolamine/phosphatidyl-N-methylethanolamine N-methyltransferase: MSHI_03360.
* Phosphatidyl-N-methylethanolamine <=> Phosphatidyl-N-dimethylethanolamine. S-Adenosyl-L-methionine + Phosphatidyl-N-methylethanolamine <=> S-Adenosyl-L-homocysteine + Phosphatidyl-N-dimethylethanolamine (R03424, EC 2.1.1.71). Catalysed by phosphatidylethanolamine/phosphatidyl-N-methylethanolamine N-methyltransferase: MSHI_03360.
* Phosphatidyl-N-dimethylethanolamine <=> Phosphatidylcholine. S-Adenosyl-L-methionine + Phosphatidyl-N-dimethylethanolamine <=> S-Adenosyl-L-homocysteine + Phosphatidylcholine (R01320, EC 2.1.1.71). Catalysed by phosphatidylethanolamine/phosphatidyl-N-methylethanolamine N-methyltransferase: MSHI_03360.
* ADP <=> ATP. ATP + NDP <=> ADP + Nucleoside triphosphate (R00331, EC 2.7.4.6). Catalysed by nucleoside-diphosphate kinase: ndkA (MSHI_07690).
* L-Glutamate 5-semialdehyde <=> L-Glutamyl 5-phosphate. L-Glutamate 5-semialdehyde + Orthophosphate + NADP+ <=> L-Glutamyl 5-phosphate + NADPH + H+ (R03313, EC 1.2.1.41). Catalysed by glutamate-5-semialdehyde dehydrogenase: proA (MSHI_07810).
* N-Acetyl-L-glutamate 5-semialdehyde <=> N-Acetyl-L-glutamate 5-phosphate. N-Acetyl-L-glutamate 5-semialdehyde + Orthophosphate + NADP+ <=> N-Acetyl-L-glutamate 5-phosphate + NADPH + H+ (R03443, EC 1.2.1.38). Catalysed by N-acetyl-gamma-glutamyl-phosphate reductase: argC (MSHI_15540).
* S-Adenosylmethioninamine + Putrescine <=> Spermidine. S-Adenosylmethioninamine + Putrescine <=> 5'-Methylthioadenosine + Spermidine (R01920, EC 2.5.1.16). Catalysed by spermidine synthase: speE (MSHI_19630).
* sn-Glycerol 3-phosphate <=> Glycerone phosphate. sn-Glycerol 3-phosphate + NAD+ <=> Glycerone phosphate + NADH + H+ (R00842, EC 1.1.1.94). Catalysed by glycerol-3-phosphate dehydrogenase (NAD(P)+): gpsA (MSHI_06960), gpsA2 (MSHI_28730).
* sn-Glycerol 3-phosphate <=> Glycerone phosphate. sn-Glycerol 3-phosphate + NADP+ <=> Glycerone phosphate + NADPH + H+ (R00844, EC 1.1.1.94). Catalysed by glycerol-3-phosphate dehydrogenase (NAD(P)+): gpsA, gpsA2.

Name of this pathway: Biosynthesis of secondary metabolites - Mycobacterium shinjukuense
KEGG pathway mshj01110
